acetylene degradation in an organism or community that the file does not name
Subsystem of Merdicola_sp001915925_corn_gapFilled_adapted (ParkinsonLab/Chicken_microbiome), a genome-scale metabolic model of an organism or community that the file does not name. It holds 5 reactions and 4 genes.

1. acetaldehyde:NAD+ oxidoreductase (CoA-acetylating), EC 1.2.1.10
   NAD + CoA + Acetaldehyde <-> H+ + NADH + Acetyl-CoA  (cytosol)
   Genes: k141_432_31415_33967
   KEGG R00228; MetaNetX MNXR95210

2. acetyl-CoA:phosphate acetyltransferase, EC 2.3.1.8
   Phosphate + Acetyl-CoA <-> CoA + Acetylphosphate  (cytosol)
   Genes: k141_1095_23677_24669
   KEGG R00230; MetaNetX MNXR103319

3. ATP:acetate phosphotransferase, EC 2.7.2.1
   ATP + Acetate <-> ADP + Acetylphosphate  (cytosol)
   Genes: k141_1095_24703_25887
   KEGG R00315; MetaNetX MNXR95269

4. butanal:NAD+ oxidoreductase (CoA-acylating), EC 1.2.1.57
   NAD + CoA + Butanal <-> H+ + NADH + Butyryl-CoA  (cytosol)
   Genes: k141_432_31406_33964
   KEGG R01172; MetaNetX MNXR96320

5. Propane-1,3-diol:NAD+ 1-oxidoreductase, EC 1.1.1.202
   H+ + NADH + Propanal <-> NAD + Optal  (cytosol)
   Genes: k141_432_31406_33964
   KEGG R02377; MetaNetX MNXR95727